# Butanoate metabolism - Streptococcus pneumoniae ST556 (serotype 19F)
KEGG pathway snd00650
Organism: Streptococcus pneumoniae ST556 (serotype 19F) (Prokaryotes > Bacteria > Bacilli > Streptococcus)
Derived from the reference map by orthology, which does not show that the pathway is active here.
Class: Metabolism > Carbohydrate metabolism

Reactions:
Acetoacetyl-CoA + Acetyl-CoA => (S)-3-Hydroxy-3-methylglutaryl-CoA. (S)-3-Hydroxy-3-methylglutaryl-CoA + CoA <=> Acetyl-CoA + H2O + Acetoacetyl-CoA (R01978, EC 2.3.3.10). Catalysed by hydroxymethylglutaryl-CoA synthase: MYY_1646.
Propan-2-ol <=> Acetone. Propan-2-ol + NAD+ <=> Acetone + NADH + H+ (R10703, EC 1.1.1.-). Catalysed by alcohol dehydrogenase: MYY_1974.
Pyruvate => Acetyl-CoA. Acetyl-CoA + Formate <=> CoA + Pyruvate (R00212, EC 2.3.1.54). Catalysed by formate C-acetyltransferase: MYY_0529.
Pyruvate => (S)-2-Acetolactate. (S)-2-Acetolactate + CO2 <=> 2 Pyruvate (R00226, EC 2.2.1.6). Catalysed by acetolactate synthase I/II/III large subunit: MYY_0514; acetolactate synthase I/III small subunit: MYY_0515.
(S)-2-Acetolactate => (R)-Acetoin. (S)-2-Acetolactate <=> (R)-Acetoin + CO2 (R02948, EC 4.1.1.5). Catalysed by acetolactate decarboxylase: MYY_0898.
(R)-Acetoin <=> (R,R)-Butane-2,3-diol. (R,R)-Butane-2,3-diol + NAD+ <=> (R)-Acetoin + NADH + H+ (R02946, EC 1.1.1.4). Catalysed by (R,R)-butanediol dehydrogenase / meso-butanediol dehydrogenase / diacetyl reductase: MYY_0504.
Diacetyl => (R)-Acetoin. (R)-Acetoin + NAD+ <=> Diacetyl + NADH + H+ (R02855, EC 1.1.1.303). Catalysed by (R,R)-butanediol dehydrogenase / meso-butanediol dehydrogenase / diacetyl reductase: MYY_0504.
Butanal => Butanoyl-CoA. Butanal + CoA + NAD+ <=> Butanoyl-CoA + NADH + H+ (R01172, EC 1.2.1.10). Catalysed by acetaldehyde dehydrogenase / alcohol dehydrogenase: MYY_1945.
meso-2,3-Butanediol <=> (S)-Acetoin. meso-2,3-Butanediol + NAD+ <=> (S)-Acetoin + NADH + H+ (R10504, EC 1.1.1.-). Catalysed by (R,R)-butanediol dehydrogenase / meso-butanediol dehydrogenase / diacetyl reductase: MYY_0504.
